One subsystem of NM10 (wtscott31/megasphaera-mjr8396c-gem), a genome-scale metabolic model of an organism or community that the file does not name: 5 reactions and 1 gene.

1. D-fructose-1,6-bisphosphate D-glyceraldehyde-3-phosphate-lyase (glycerone-phosphate-forming), EC 4.1.2.13
   D-fructose-1,6-bisphosphate <=> Glyceraldehyde3-phosphate + Glycerone-phosphate  (cytosol)
   Genes: APHY01000043_1_21

2. Sedoheptulose 1,7-bisphosphate D-glyceraldehyde-3-phosphate-lyase, EC 4.1.2.13
   Sedoheptulose 1,7-bisphosphate <=> Glycerone-phosphate + D-Erythrose4-phosphate  (cytosol)
   Genes: APHY01000043_1_21

3. D-Fructose 1-phosphate D-glyceraldehyde-3-phosphate-lyase, EC 4.1.2.13
   D-fructose-1-phosphate <=> Glycerone-phosphate + D-Glyceraldehyde  (cytosol)
   Genes: APHY01000043_1_21

4. beta-D-fructose-1,6-bisphosphate D-glyceraldehyde-3-phosphate-lyase (glycerone-phosphate-forming), EC 4.1.2.13
   1,6-di-O-phosphonato-beta-D-fructofuranose <=> Glyceraldehyde3-phosphate + Glycerone-phosphate  (cytosol)
   Genes: APHY01000043_1_21

5. ATP:Sedoheptulose 7-phosphate 1-phosphotransferase, EC 2.7.1.11
   ATP + Sedoheptulose7-phosphate => H+ + ADP + Sedoheptulose 1,7-bisphosphate  (cytosol)

Subsystem: sedoheptulose bisphosphate bypass